TBE6-bin-05_model_KBase_model (celawson87/reverseEcology): Cysteine and methionine metabolism
Organism: an organism or community that the file does not name
11 reactions and 16 genes.
The model file names no subsystems; reactions are grouped by the subsystem or pathway that their identifiers have in BiGG, VMH, KEGG or MetaCyc, so a group may be only a fragment of its pathway.

- Acetyl-CoA + L-Serine → CoA + O-Acetyl-L-serine in the cytosol_0. acetyl CoA L serine O acetyltransferase (EC 2.3.1.30), encoded by TBE6-bin-05.genome.CDS.3133.
- H2S + O-Acetyl-L-serine → Acetate + L-Cysteine in the cytosol_0. O3 acetyl L serine hydrogen sulfide 2 amino 2 carboxyethyltransferase (EC 2.5.1.47, 2.5.1.65), encoded by TBE6-bin-05.genome.CDS.3134 or TBE6-bin-05.genome.CDS.2169.
- H2S + O-Succinyl-L-homoserine → Succinate + Homocysteine in the cytosol_0. O4 succinyl L homoserine hydrogen sulfide S 3 amino 3 carboxypropyltransferase (EC 2.5.1.-, 2.5.1.48), encoded by TBE6-bin-05.genome.CDS.3116 or TBE6-bin-05.genome.CDS.2674 or TBE6-bin-05.genome.CDS.2213.
- Homocysteine + 5-Methyltetrahydrofolate ⇌ L-Methionine + Tetrahydrofolate in the cytosol_0. 5-Methyltetrahydrofolate:L-homocysteine S-methyltransferase (EC 2.1.1.13), encoded by TBE6-bin-05.genome.CDS.2790.
- H2O + ATP + L-Methionine → Phosphate + PPi + S-Adenosyl-L-methionine + H+ in the cytosol_0. ATP L methionine S adenosyltransferase (EC 2.5.1.6), encoded by TBE6-bin-05.genome.CDS.2811.
- H2O + L-Methionine + trdox ⇌ L-Methionine S-oxide + trdrd in the cytosol_0. L-methionine:oxidized-thioredoxin S-oxidoreductase (EC 1.8.4.13, 1.8.4.14), encoded by TBE6-bin-05.genome.CDS.1588 or TBE6-bin-05.genome.CDS.2671.
- H2S2O3 + O-Acetyl-L-homoserine + trdrd → Acetate + H+ + Sulfite + Homocysteine + trdox in the cytosol_0. O acetyl L homoserine acetate lyase L homocysteine forming, encoded by TBE6-bin-05.genome.CDS.2213 or TBE6-bin-05.genome.CDS.3116 or TBE6-bin-05.genome.CDS.2674.
- H2O + S-Adenosyl-homocysteine ⇌ Homocysteine + Adenosine in the cytosol_0. S-Adenosyl-L-homocysteine hydrolase (EC 3.3.1.1), encoded by ((TBE6-bin-05.genome.CDS.1895)) or ((TBE6-bin-05.genome.CDS.2453 or TBE6-bin-05.genome.CDS.1333)).
- Acetyl-CoA + L-Homoserine → CoA + O-Acetyl-L-homoserine in the cytosol_0. Acetyl-CoA:L-homoserine O-acetyltransferase (EC 2.3.1.31), encoded by TBE6-bin-05.genome.CDS.2214.
- H2S + O-Acetyl-L-homoserine → Acetate + Homocysteine in the cytosol_0. O acetyl L homoserine hydrogen sulfide S 3 amino 3 carboxypropyltransferase (EC 2.5.1.49, 4.2.99.10), encoded by TBE6-bin-05.genome.CDS.3116 or TBE6-bin-05.genome.CDS.2674 or TBE6-bin-05.genome.CDS.2213.
- NAD + 3-Mercaptolactate ⇌ NADH + H+ + Mercaptopyruvate in the cytosol_0. 3-Mercaptolactate:NAD+ oxidoreductase (EC 1.1.1.27), encoded by TBE6-bin-05.genome.CDS.2020 or TBE6-bin-05.genome.CDS.2047.

Genes: TBE6-bin-05.genome.CDS.3133, TBE6-bin-05.genome.CDS.3134, TBE6-bin-05.genome.CDS.2169, TBE6-bin-05.genome.CDS.3116, TBE6-bin-05.genome.CDS.2674, TBE6-bin-05.genome.CDS.2213, TBE6-bin-05.genome.CDS.2811, TBE6-bin-05.genome.CDS.1588, TBE6-bin-05.genome.CDS.2671, TBE6-bin-05.genome.CDS.2214, TBE6-bin-05.genome.CDS.2020, TBE6-bin-05.genome.CDS.2047, TBE6-bin-05.genome.CDS.2790, TBE6-bin-05.genome.CDS.1895, TBE6-bin-05.genome.CDS.2453, TBE6-bin-05.genome.CDS.1333